# Cardiolipin Biosynthesis CL(i-15:0/17:0/17:0/i-24:0) (SMP0691373)

Organism: Rattus norvegicus
Category: Metabolite Pathway / Metabolic
Propagated by homology from SMP0237610

## Description
Cardiolipin (CL) is an important component of the inner mitochondrial membrane where it constitutes about 20% of the total lipid composition. It is essential for the optimal function of numerous enzymes that are involved in mitochondrial energy metabolism (Wikipedia). Cardiolipin biosynthesis occurs mainly in the mitochondria, but there also exists an alternative synthesis route for CDP-diacylglycerol that takes place in the endoplasmic reticulum. This second route may supplement this pathway. All membrane-localized enzymes are coloured dark green in the image. First, dihydroxyacetone phosphate (or glycerone phosphate) from glycolysis is used by the cytosolic enzyme glycerol-3-phosphate dehydrogenase [NAD(+)] to synthesize sn-glycerol 3-phosphate. Second, the mitochondrial outer membrane enzyme glycerol-3-phosphate acyltransferase esterifies an acyl-group to the sn-1 position of sn-glycerol 3-phosphate to form 1-acyl-sn-glycerol 3-phosphate (lysophosphatidic acid or LPA). Third, the enzyme 1-acyl-sn-glycerol-3-phosphate acyltransferase converts LPA into phosphatidic acid (PA or 1,2-diacyl-sn-glycerol 3-phosphate) by esterifying an acyl-group to the sn-2 position of the glycerol backbone. PA is then transferred to the inner mitochondrial membrane to continue cardiolipin synthesis. Fourth, magnesium-dependent phosphatidate cytidylyltransferase catalyzes the conversion of PA into CDP-diacylglycerol. Fifth, CDP-diacylglycerol--glycerol-3-phosphate 3-phosphatidyltransferase synthesizes phosphatidylglycerophosphate (PGP). Sixth, phosphatidylglycerophosphatase and protein-tyrosine phosphatase dephosphorylates PGP to form phosphatidylglycerol (PG). Last, cardiolipin synthase catalyzes the synthesis of cardiolipin by transferring a phosphatidyl group from a second CDP-diacylglycerol to PG. It requires a divalent metal cation cofactor.

## References
PMID 15057822, PMID 22673903, PMID 15489334, PMID 15632090